GCA_051201525.1 (dienerlab/2026_strain_course): S-adenosyl-L-methionine salvage I
Organism: an organism or community that the file does not name
4 reactions and 2 genes.

reaction | equation | compartment | EC | gene rule | PMID
5-Methyltetrahydropteroyltri-L-glutamate:L-homocysteine S-methyltransferase | Homocysteine + 5-Methyltetrahydropteroyltri-L-glutamate → L-Methionine + Tetrahydropteroyltri-L-glutamate | cytosol | 2.1.1.14 | - | -
ATP:L-methionine S-adenosyltransferase | H2O + ATP + L-Methionine → PPi + Phosphate + H+ + S-Adenosyl-L-methionine | cytosol | 2.5.1.6 | CP170812_1_2506 | -
5-methyltetrahydropteroyltri-L-glutamate:L-selenohomocysteine Se-methyltransferase | 5-Methyltetrahydropteroyltri-L-glutamate + Selenohomocysteine ⇌ Tetrahydropteroyltri-L-glutamate + Selenomethionine | cytosol | 2.1.1.13 | CP170812_1_767 | -
ATP:L-selenomethione S-adenosyltransferase | H2O + ATP + Selenomethionine → PPi + Phosphate + H+ + Se-Adenosylselenomethionine | cytosol | 2.5.1.6 | CP170812_1_2506 | -